One subsystem of 887929.3 (emmamglass/ProbioticsAndWomensHealth), a genome-scale metabolic model of Pseudoramibacter alactolyticus ATCC 23263: 26 reactions and 49 genes.
The model file names no subsystems; reactions are grouped by the subsystem or pathway that their identifiers have in BiGG, VMH, KEGG or MetaCyc, so a group may be only a fragment of its pathway.
Identifiers like ral:Rumal_0088 are KEGG genes, often of other species, which seem to stand in for this genome's matching genes.

1. 2-Phospho-D-glycerate 2,3-phosphomutase, EC 5.4.2.1, 5.4.2.11, 5.4.2.12
   3-Phosphoglycerate ⇌ 2-Phospho-D-glycerate  (cytosol)
   Genes: ral:Rumal_0088 or elim:B2M23_01390

2. 14-3-2-protein, EC 4.2.1.11
   2-Phospho-D-glycerate ⇌ H2O + Phosphoenolpyruvate  (cytosol)
   Genes: sri:SELR_pSRC100040

3. ATP:pyruvate 2-O-phosphotransferase, EC 2.7.1.40
   ADP + Phosphoenolpyruvate + H+ ⇌ ATP + Pyruvate  (cytosol)
   Genes: fpa:FPR_25720 or elm:ELI_3071

4. pyruvate synthase, EC 1.2.7.-, 1.2.7.1
   CoA + Pyruvate + 2 Oxidizedferredoxin ⇌ CO2 + Acetyl-CoA + H+ + 2 Reducedferredoxin  (cytosol)
   Genes: emt:CPZ25_000995 or bpro:PMF13cell1_05231 or bpro:PMF13cell1_05232 or mete:tca_00994 or arf:AR1Y2_3066

5. DIHYDLIPACETRANS-RXN, EC 2.3.1.12
   Acetyl-CoA + Dihydrolipoamide ⇌ CoA + S-Acetyldihydrolipoamide  (cytosol)
   Genes: tlt:OCC_03352 or has:Halsa_0923

6. 2-(alpha-Hydroxyethyl)thiamine diphosphate:lipoamide, EC 1.2.4.1
   Lipoamide + 2-Hydroxyethyl-ThPP ⇌ TPP + S-Acetyldihydrolipoamide  (cytosol)
   Genes: leo:AMK43_02720 or lhf:JCM16775_0837 or lgo:JCM16774_1758 or psf:PSE_3296

7. pyruvate dehydrogenase E1 component alpha subunit, EC 1.2.4.1, 2.2.1.6, 4.1.1.1
   Pyruvate + TPP + H+ → 2-Hydroxyethyl-ThPP + CO2  (cytosol)
   Genes: leo:AMK43_02720 or emt:CPZ25_006610 or lhf:JCM16775_0837 or emt:CPZ25_006615 or lgo:JCM16774_1758 or psf:PSE_3296 or elm:ELI_2733

8. (S)-Lactate:NAD+ oxidoreductase, EC 1.1.1.27
   L-Lactate + NAD ⇌ NADH + Pyruvate + H+  (cytosol)
   Genes: fpla:A4U99_11180

9. ATP:oxaloacetate carboxy-lyase (transphosphorylating), EC 4.1.1.49
   ATP + Oxaloacetate ⇌ ADP + CO2 + Phosphoenolpyruvate  (cytosol)
   Genes: bha:BH3302

10. Protein-N(pai)-phosphohistidine:sugar N(pai)-phosphotransferase, EC 2.7.1.69
   ALPHA-D-GLUCOSE + Protein N-pros-phosphohistidine ⇌ Protein histidine + 6-O-phosphonato-alpha-D-glucopyranose  (cytosol)
   Genes: rgn:RGna_04445

11. RXN-6182, EC 5.3.1.9
   6-O-phosphonato-alpha-D-glucopyranose ⇌ 6-O-phosphonato-beta-D-fructofuranose  (cytosol)
   Genes: hsc:HVS_11515

12. D-fructose 1,6-diphosphatase, EC 3.1.3.11
   H2O + 1,6-di-O-phosphonato-beta-D-fructofuranose ⇌ Phosphate + 6-O-phosphonato-beta-D-fructofuranose  (cytosol)
   Genes: elm:ELI_4346

13. 6-phosphofructokinase, EC 2.7.1.11
   ATP + 6-O-phosphonato-beta-D-fructofuranose ⇌ ADP + H+ + 1,6-di-O-phosphonato-beta-D-fructofuranose  (cytosol)
   Genes: emt:CPZ25_007785

14. 1,6-Diphosphofructose aldolase, EC 4.1.2.13
   1,6-di-O-phosphonato-beta-D-fructofuranose ⇌ Glycerone-phosphate + Glyceraldehyde3-phosphate  (cytosol)
   Genes: emt:CPZ25_020330 or awo:Awo_c23270 or emt:CPZ25_007295 or ciu:G4D55_12005 or lua:D4A81_05460

15. Triosephosphate Isomerase, EC 5.3.1.1
   Glyceraldehyde3-phosphate ⇌ Glycerone-phosphate  (cytosol)
   Genes: bsun:A4G13_02925 or elm:ELI_0663 or hqi:H9L05_04655

16. 3-phosphoglyceraldehyde dehydrogenase, EC 1.2.1.12, 1.2.1.59
   NAD + Phosphate + Glyceraldehyde3-phosphate ⇌ NADH + H+ + 1,3-Bisphospho-D-glycerate  (cytosol)
   Genes: csci:HDCHBGLK_03161

17. 3-PGK, EC 2.7.2.3
   ATP + 3-Phosphoglycerate ⇌ ADP + 1,3-Bisphospho-D-glycerate  (cytosol)
   Genes: elm:ELI_0662

18. ATP:alpha-D-glucose 6-phosphotransferase, EC 2.7.1.1, 2.7.1.2
   ATP + ALPHA-D-GLUCOSE ⇌ ADP + H+ + 6-O-phosphonato-alpha-D-glucopyranose  (cytosol)
   Genes: mtim:DIR46_18455 or coo:CCU_03010

19. ALCOHOL-DEHYDROG-RXN, EC 1.1.1.1, 1.1.1.71
   Ethanol + NAD ⇌ NADH + H+ + Acetaldehyde  (cytosol)
   Genes: awo:Awo_c06180 or bxe:Bxe_B2357 or sphn:BV902_12045 or fsu:Fisuc_1458

20. Aldehyde Dehydrogenase, Putative (Aldh), EC 1.2.1.3, 1.2.1.5
   H2O + NAD + Acetaldehyde ⇌ NADH + Acetate + 2 H+  (cytosol)
   Genes: ibu:IB211_02280

21. Phosphoglucomutase, EC 5.4.2.2, 5.4.2.5
   Glucose-1-phosphate ⇌ D-glucose-6-phosphate  (cytosol)
   Genes: salx:SALLE_v1c03860 or emt:CPZ25_010905 or elm:ELI_4121

22. Glucose-6-Phosphate Isomerase, EC 5.1.3.15, 5.3.1.9
   D-glucose-6-phosphate ⇌ beta-D-Glucose 6-phosphate  (cytosol)
   Genes: hsc:HVS_11515

23. Glucose-6-Phosphate Isomerase, EC 5.3.1.9
   beta-D-Glucose 6-phosphate ⇌ D-fructose-6-phosphate  (cytosol)
   Genes: hsc:HVS_11515

24. Glucokinase, EC 2.7.1.1, 2.7.1.2
   beta-D-Glucose + ATP ⇌ ADP + H+ + beta-D-Glucose 6-phosphate  (cytosol)
   Genes: mtim:DIR46_18455 or coo:CCU_03010

25. Enzyme N6-(Dihydrolipoyl)Lysine:Nad+ Oxidoreductase; Dihydrolipoyl Dehydrogenase, EC 1.8.1.4
   Dihydrolipoamide-E + NAD ⇌ Enzyme N6-(lipoyl)lysine + NADH + H+  (cytosol)
   Genes: obj:EIO64_13280 or elim:B2M23_13215 or sfd:USDA257_c31420

26. Aldose 1-epimerase, EC 5.1.3.3
   D-Glucose ⇌ beta-D-Glucose  (cytosol)
   Genes: synp:Syn7502_02178

Genes: hsc:HVS_11515, ral:Rumal_0088, elim:B2M23_01390, rgn:RGna_04445, awo:Awo_c06180, bxe:Bxe_B2357, sphn:BV902_12045, fsu:Fisuc_1458, bsun:A4G13_02925, elm:ELI_0663, hqi:H9L05_04655, emt:CPZ25_020330, awo:Awo_c23270, emt:CPZ25_007295, ciu:G4D55_12005, lua:D4A81_05460, salx:SALLE_v1c03860, emt:CPZ25_010905, elm:ELI_4121, emt:CPZ25_000995, bpro:PMF13cell1_05231, bpro:PMF13cell1_05232, mete:tca_00994, arf:AR1Y2_3066, leo:AMK43_02720, emt:CPZ25_006610, lhf:JCM16775_0837, emt:CPZ25_006615, lgo:JCM16774_1758, psf:PSE_3296, elm:ELI_2733, obj:EIO64_13280, elim:B2M23_13215, sfd:USDA257_c31420, fpa:FPR_25720, elm:ELI_3071, mtim:DIR46_18455, coo:CCU_03010, tlt:OCC_03352, has:Halsa_0923, ibu:IB211_02280, fpla:A4U99_11180, elm:ELI_4346, sri:SELR_pSRC100040, synp:Syn7502_02178, bha:BH3302, csci:HDCHBGLK_03161, elm:ELI_0662, emt:CPZ25_007785

Subsystem: Glycolysis / Gluconeogenesis